91891.57 (emmamglass/PATHGENN): Geraniol degradation
Organism: Legionella pneumophila subsp. pneumophila
7 reactions and 5 genes.
The model file names no subsystems; reactions are grouped by the subsystem or pathway that their identifiers have in BiGG, VMH, KEGG or MetaCyc, so a group may be only a fragment of its pathway.
The model names genes by KEGG entries, such as lpp:lpp1554. These are probably homologs, not this organism's own genes.

reaction | equation | compartment | EC | gene rule | PMID
rxn07882_c: 3-hydroxy-5-methylhex-4-enoyl-CoA hydro-lyase | (2E)-5-Methylhexa-2,4-dienoyl-CoA + H2O <-> 3-Hydroxy-5-methylhex-4-enoyl-CoA | cytosol | 4.2.1.-, 4.2.1.17 | lpp:lpp1554 or lph:LPV_1003 | -
rxn07883_c: 3-hydroxy-5-methylhex-4-enoyl-CoA:NAD+ oxidoreductase | 3-Hydroxy-5-methylhex-4-enoyl-CoA + NAD <-> 5-Methyl-3-oxo-4-hexenoyl-CoA + NADH + H+ | cytosol | 1.1.1.35 | lpp:lpp1554 | -
rxn07884_c: 3-methylcrotonyl-CoA:acetyl-CoA C-acyltransferase | CoA + 5-Methyl-3-oxo-4-hexenoyl-CoA <-> Acetyl-CoA + Dimethylacryloyl-CoA | cytosol | 2.3.1.-, 2.3.1.16 | lph:LPV_1466 | -
rxn07880_c: 7-methyl-3-oxo-6-octenoyl-CoA:acetyl-CoA C-acyltransferase | CoA + 7-Methyl-3-oxo-6-octenoyl-CoA <-> 5-Methylhex-4-enoyl-CoA + Acetyl-CoA | cytosol | 2.3.1.-, 2.3.1.16 | lph:LPV_1466 | -
rxn07879_c: 3-Hydroxy-3-(4-Methylpent-3-En-1-Yl)Glutaryl-Coa Acetate-Lyase (7-Methyl-3-Oxooct-6-Enoyl-Coa-Forming) | 3-Hydroxy-3-(4-methylpent-3-en-1-yl)glutaryl-CoA <-> 7-Methyl-3-oxo-6-octenoyl-CoA + Acetate | cytosol | 4.1.3.26, 4.1.3.4 | lpn:lpg1830 | -
rxn07876_c: rxn07876 | (R)-(+)-Citronellal + H2O + NAD <-> Citronellate + NADH + 2 H+ | cytosol | 1.2.1.- | lpp:lpp1337 | -
rxn07885_c: rxn07885 | (S)-(-)-Citronellal + H2O + NAD <-> NADH + 2 H+ + Citronellate | cytosol | 1.2.1.- | lpp:lpp1337 | -

Genes: lpp:lpp1554, lph:LPV_1003, lpn:lpg1830, lph:LPV_1466, lpp:lpp1337